Lysine degradation (saccharopine pathway) in Homo sapiens
Subsystem of S1SBMLmodel (MolecularBioinformatics/NAD-GSMM), a genome-scale metabolic model of Homo sapiens. It holds 5 reactions and 3 genes.

1. SACCD3m L-Lysine + 2-Oxoglutarate + NADPH + H+ --> N6-(L-1,3-Dicarboxypropyl)-L-lysine + NADP+ + H2O (SACCD3m), EC 1.5.1.8
   2-Oxoglutarate + H + L-Lysine + NADPH ⇌ H2O + NADP + N6-(L-1,3-Dicarboxypropyl)-L-lysine  (unknownCompartment2)
   Genes: AASS

2. r0525 N6-(L-1,3-Dicarboxypropyl)-L-lysine+NAD++H2O-->L-Glutamate+L-2-Aminoadipate6-semialdehyde+NADH+H+ (r0525), EC 1.5.1.9
   H2O + NAD + N6-(L-1,3-Dicarboxypropyl)-L-lysine ⇌ L-Glutamate + H + L-2-Aminoadipate 6-semialdehyde + NADH  (unknownCompartment2)
   Genes: AASS

3. AASAD3m L-2-Aminoadipate6-semialdehyde+NAD++H2O-->L-2-Aminoadipate+NADH+H+ (AASAD3m), EC 1.2.1.31
   H2O + L-2-Aminoadipate 6-semialdehyde + NAD → 2 H + L-2-Aminoadipate + NADH  (unknownCompartment2)
   Genes: ALDH7A1

4. r0450 L-2-Aminoadipate+2-Oxoglutarate-->2-Oxoadipate+L-Glutamate (r0450), EC 2.6.1.39
   2-Oxoglutarate + L-2-Aminoadipate ⇌ 2-Oxoadipate + L-Glutamate  (unknownCompartment2)
   Genes: AADAT

5. R03103 MitoCore L-2-Aminoadipate6-semialdehyde+NADP++H2O-->L-2-Aminoadipate+NADPH+H+ (R03103_MitoCore), EC 1.2.1.31
   H2O + L-2-Aminoadipate 6-semialdehyde + NADP → 2 H + L-2-Aminoadipate + NADPH  (unknownCompartment2)
   Genes: ALDH7A1